Glycerophospholipid metabolism in Saccharomyces cerevisiae S288C (part 1 of 2)
Subsystem of The Consensus Genome-Scale Metabolic Model of Yeast (hongzhonglu/digital_cell_course), a genome-scale metabolic model of Saccharomyces cerevisiae S288C. It holds 183 reactions and 24 genes.

- ATP + choline -> ADP + choline phosphate + H+ in the cytoplasm. choline kinase (EC 2.7.1.32), encoded by CKI1. PMID 10329685.
- ATP + ethanolamine -> ADP + H+ + O-phosphoethanolamine in the cytoplasm. ethanolamine kinase (EC 2.7.1.32, 2.7.1.82), encoded by EKI1 or CKI1. PMID 9506987.
- CTP + H+ + O-phosphoethanolamine -> CDP-ethanolamine + diphosphate in the cytoplasm. phosphoethanolamine cytidyltransferase (EC 2.7.7.14), encoded by ECT1.
- FAD + glycerol 3-phosphate + H+ -> dihydroxyacetone phosphate + FADH2 in the mitochondrion. glycerol-3-phosphate dehydrogenase (fad) (EC 1.1.5.3), encoded by GUT2. model.S(606,384) curated (PR #222)
- dihydroxyacetone phosphate + H+ + NADH -> glycerol 3-phosphate + NAD in the cytoplasm. glycerol-3-phosphate dehydrogenase (NAD) (EC 1.1.1.8), encoded by GPD1 or GPD2. PMID 8196651.
- H+ + NADPH + acylglycerone phosphate (16:0) -> NADP(+) + 1-acyl-sn-glycerol 3-phosphate (16:0) in the endoplasmic reticulum membrane. acyl dhap reductase (16:0), ER membrane (EC 1.1.1.101), encoded by AYR1. PMID 22345606.
- H+ + NADPH + acylglycerone phosphate (16:1) -> NADP(+) + 1-acyl-sn-glycerol 3-phosphate (16:1) in the endoplasmic reticulum membrane. acyl dhap reductase (16:1), ER membrane (EC 1.1.1.101), encoded by AYR1. PMID 22345606.
- H+ + NADPH + acylglycerone phosphate (18:0) -> NADP(+) + 1-acyl-sn-glycerol 3-phosphate (18:0) in the endoplasmic reticulum membrane. acyl dhap reductase (18:0), ER membrane (EC 1.1.1.101), encoded by AYR1. PMID 22345606.
- H+ + NADPH + acylglycerone phosphate (18:1) -> NADP(+) + 1-acyl-sn-glycerol 3-phosphate (18:1) in the endoplasmic reticulum membrane. acyl dhap reductase (18:1), ER membrane (EC 1.1.1.101), encoded by AYR1. PMID 22345606.
- H+ + acylglycerone phosphate (16:0) + NADPH -> 1-acyl-sn-glycerol 3-phosphate (16:0) + NADP(+) in the lipid particle. acyl dhap reductase (16:0), lipid particle (EC 1.1.1.101), encoded by AYR1. PMID 22345606.
- H+ + acylglycerone phosphate (16:1) + NADPH -> 1-acyl-sn-glycerol 3-phosphate (16:1) + NADP(+) in the lipid particle. acyl dhap reductase (16:1), lipid particle (EC 1.1.1.101), encoded by AYR1. PMID 22345606.
- H+ + acylglycerone phosphate (18:0) + NADPH -> 1-acyl-sn-glycerol 3-phosphate (18:0) + NADP(+) in the lipid particle. acyl dhap reductase (18:0), lipid particle (EC 1.1.1.101), encoded by AYR1. PMID 22345606.
- H+ + acylglycerone phosphate (18:1) + NADPH -> 1-acyl-sn-glycerol 3-phosphate (18:1) + NADP(+) in the lipid particle. acyl dhap reductase (18:1), lipid particle (EC 1.1.1.101), encoded by AYR1. PMID 22345606.
- CDP-diacylglycerol (1-18:1, 2-16:1) + L-serine -> 2 H+ + CMP + phosphatidyl-L-serine (1-18:1, 2-16:1) in the endoplasmic reticulum membrane. PS synthase (1-18:1, 2-16:1), ER membrane (EC 2.7.8.8), encoded by CHO1. PMID 22345606. model.S(1281,1141) curated (PR #222)
- CDP-diacylglycerol (1-18:1, 2-18:1) + L-serine -> 2 H+ + CMP + phosphatidyl-L-serine (1-18:1, 2-18:1) in the endoplasmic reticulum membrane. PS synthase (1-18:1, 2-18:1), ER membrane (EC 2.7.8.8), encoded by CHO1. PMID 22345606. model.S(1281,1145) curated (PR #222)
- phosphatidyl-L-serine (1-16:0, 2-16:1) -> CO2 + phosphatidylethanolamine (1-16:0, 2-16:1) in the vacuolar membrane. PS decarboxylase (1-16:0, 2-16:1), vacuolar membrane (EC 4.1.1.65), encoded by PSD2. PMID 22345606. model.S(1658,1172) curated (PR #222)
- phosphatidyl-L-serine (1-16:1, 2-16:1) -> CO2 + phosphatidylethanolamine (1-16:1, 2-16:1) in the vacuolar membrane. PS decarboxylase (1-16:1, 2-16:1), vacuolar membrane (EC 4.1.1.65), encoded by PSD2. PMID 22345606. model.S(1658,1173) curated (PR #222)
- phosphatidyl-L-serine (1-18:0, 2-16:1) -> CO2 + phosphatidylethanolamine (1-18:0, 2-16:1) in the vacuolar membrane. PS decarboxylase (1-18:0, 2-16:1), vacuolar membrane (EC 4.1.1.65), encoded by PSD2. PMID 22345606. model.S(1658,1174) curated (PR #222)
- phosphatidyl-L-serine (1-16:0, 2-18:1) -> CO2 + phosphatidylethanolamine (1-16:0, 2-18:1) in the vacuolar membrane. PS decarboxylase (1-16:0, 2-18:1), vacuolar membrane (EC 4.1.1.65), encoded by PSD2. PMID 22345606. model.S(1658,1176) curated (PR #222)
- phosphatidyl-L-serine (1-16:1, 2-18:1) -> CO2 + phosphatidylethanolamine (1-16:1, 2-18:1) in the vacuolar membrane. PS decarboxylase (1-16:1, 2-18:1), vacuolar membrane (EC 4.1.1.65), encoded by PSD2. PMID 22345606. model.S(1658,1177) curated (PR #222)
- phosphatidyl-L-serine (1-18:0, 2-18:1) -> CO2 + phosphatidylethanolamine (1-18:0, 2-18:1) in the vacuolar membrane. PS decarboxylase (1-18:0, 2-18:1), vacuolar membrane (EC 4.1.1.65), encoded by PSD2. PMID 22345606. model.S(1658,1178) curated (PR #222)
- phosphatidylethanolamine (1-16:0, 2-16:1) + S-adenosyl-L-methionine -> H+ + S-adenosyl-L-homocysteine + phosphatidyl-N-methylethanolamine (1-16:0, 2-16:1) in the endoplasmic reticulum membrane. PE methyltransferase (1-16:0, 2-16:1), ER membrane (EC 2.1.1.17, 2.1.1.71), encoded by CHO2 or OPI3. PMID 22345606.
- S-adenosyl-L-methionine + phosphatidyl-N-methylethanolamine (1-16:0, 2-16:1) -> H+ + S-adenosyl-L-homocysteine + phosphatidyl-N,N-dimethylethanolamine (1-16:0, 2-16:1) in the endoplasmic reticulum membrane. phosphatidyl-N-methylethanolamine methyltransferase (1-16:0, 2-16:1), ER membrane (EC 2.1.1.17, 2.1.1.71), encoded by OPI3. PMID 22345606.
- S-adenosyl-L-methionine + phosphatidyl-N,N-dimethylethanolamine (1-16:0, 2-16:1) -> H+ + S-adenosyl-L-homocysteine + phosphatidylcholine (1-16:0, 2-16:1) in the endoplasmic reticulum membrane. phosphatidyl-N,N-dimethylethanolamine methyltransferase (1-16:0, 2-16:1), ER membrane (EC 2.1.1.17, 2.1.1.71), encoded by OPI3. PMID 22345606.
- S-adenosyl-L-methionine + phosphatidylethanolamine (1-16:1, 2-16:1) -> H+ + S-adenosyl-L-homocysteine + phosphatidyl-N-methylethanolamine (1-16:1, 2-16:1) in the endoplasmic reticulum membrane. PE methyltransferase (1-16:1, 2-16:1), ER membrane (EC 2.1.1.17, 2.1.1.71), encoded by CHO2 or OPI3. PMID 22345606.
- S-adenosyl-L-methionine + phosphatidyl-N-methylethanolamine (1-16:1, 2-16:1) -> H+ + S-adenosyl-L-homocysteine + phosphatidyl-N,N-dimethylethanolamine (1-16:1, 2-16:1) in the endoplasmic reticulum membrane. phosphatidyl-N-methylethanolamine methyltransferase (1-16:1, 2-16:1), ER membrane (EC 2.1.1.17, 2.1.1.71), encoded by OPI3. PMID 22345606.
- S-adenosyl-L-methionine + phosphatidyl-N,N-dimethylethanolamine (1-16:1, 2-16:1) -> H+ + S-adenosyl-L-homocysteine + phosphatidylcholine (1-16:1, 2-16:1) in the endoplasmic reticulum membrane. phosphatidyl-N,N-dimethylethanolamine methyltransferase (1-16:1, 2-16:1), ER membrane (EC 2.1.1.17, 2.1.1.71), encoded by OPI3. PMID 22345606.
- S-adenosyl-L-methionine + phosphatidylethanolamine (1-18:0, 2-16:1) -> H+ + S-adenosyl-L-homocysteine + phosphatidyl-N-methylethanolamine (1-18:0, 2-16:1) in the endoplasmic reticulum membrane. PE methyltransferase (1-18:0, 2-16:1), ER membrane (EC 2.1.1.17, 2.1.1.71), encoded by CHO2 or OPI3. PMID 22345606.
- S-adenosyl-L-methionine + phosphatidyl-N-methylethanolamine (1-18:0, 2-16:1) -> H+ + S-adenosyl-L-homocysteine + phosphatidyl-N,N-dimethylethanolamine (1-18:0, 2-16:1) in the endoplasmic reticulum membrane. phosphatidyl-N-methylethanolamine methyltransferase (1-18:0, 2-16:1), ER membrane (EC 2.1.1.17, 2.1.1.71), encoded by OPI3. PMID 22345606.
- S-adenosyl-L-methionine + phosphatidyl-N,N-dimethylethanolamine (1-18:0, 2-16:1) -> H+ + S-adenosyl-L-homocysteine + phosphatidylcholine (1-18:0, 2-16:1) in the endoplasmic reticulum membrane. phosphatidyl-N,N-dimethylethanolamine methyltransferase (1-18:0, 2-16:1), ER membrane (EC 2.1.1.17, 2.1.1.71), encoded by OPI3. PMID 22345606.
- S-adenosyl-L-methionine + phosphatidylethanolamine (1-16:0, 2-18:1) -> H+ + S-adenosyl-L-homocysteine + phosphatidyl-N-methylethanolamine (1-16:0, 2-18:1) in the endoplasmic reticulum membrane. PE methyltransferase (1-16:0, 2-18:1), ER membrane (EC 2.1.1.17, 2.1.1.71), encoded by CHO2 or OPI3. PMID 22345606.
- S-adenosyl-L-methionine + phosphatidyl-N-methylethanolamine (1-16:0, 2-18:1) -> H+ + S-adenosyl-L-homocysteine + phosphatidyl-N,N-dimethylethanolamine (1-16:0, 2-18:1) in the endoplasmic reticulum membrane. phosphatidyl-N-methylethanolamine methyltransferase (1-16:0, 2-18:1), ER membrane (EC 2.1.1.17, 2.1.1.71), encoded by OPI3. PMID 22345606.
- S-adenosyl-L-methionine + phosphatidyl-N,N-dimethylethanolamine (1-16:0, 2-18:1) -> H+ + S-adenosyl-L-homocysteine + phosphatidylcholine (1-16:0, 2-18:1) in the endoplasmic reticulum membrane. phosphatidyl-N,N-dimethylethanolamine methyltransferase (1-16:0, 2-18:1), ER membrane (EC 2.1.1.17, 2.1.1.71), encoded by OPI3. PMID 22345606.
- S-adenosyl-L-methionine + phosphatidylethanolamine (1-16:1, 2-18:1) -> H+ + S-adenosyl-L-homocysteine + phosphatidyl-N-methylethanolamine (1-16:1, 2-18:1) in the endoplasmic reticulum membrane. PE methyltransferase (1-16:1, 2-18:1), ER membrane (EC 2.1.1.17, 2.1.1.71), encoded by CHO2 or OPI3. PMID 22345606.
- S-adenosyl-L-methionine + phosphatidyl-N-methylethanolamine (1-16:1, 2-18:1) -> H+ + S-adenosyl-L-homocysteine + phosphatidyl-N,N-dimethylethanolamine (1-16:1, 2-18:1) in the endoplasmic reticulum membrane. phosphatidyl-N-methylethanolamine methyltransferase (1-16:1, 2-18:1), ER membrane (EC 2.1.1.17, 2.1.1.71), encoded by OPI3. PMID 22345606.
- S-adenosyl-L-methionine + phosphatidyl-N,N-dimethylethanolamine (1-16:1, 2-18:1) -> H+ + S-adenosyl-L-homocysteine + phosphatidylcholine (1-16:1, 2-18:1) in the endoplasmic reticulum membrane. phosphatidyl-N,N-dimethylethanolamine methyltransferase (1-16:1, 2-18:1), ER membrane (EC 2.1.1.17, 2.1.1.71), encoded by OPI3. PMID 22345606.
- S-adenosyl-L-methionine + phosphatidylethanolamine (1-18:0, 2-18:1) -> H+ + S-adenosyl-L-homocysteine + phosphatidyl-N-methylethanolamine (1-18:0, 2-18:1) in the endoplasmic reticulum membrane. PE methyltransferase (1-18:0, 2-18:1), ER membrane (EC 2.1.1.17, 2.1.1.71), encoded by CHO2 or OPI3. PMID 22345606.
- S-adenosyl-L-methionine + phosphatidyl-N-methylethanolamine (1-18:0, 2-18:1) -> H+ + S-adenosyl-L-homocysteine + phosphatidyl-N,N-dimethylethanolamine (1-18:0, 2-18:1) in the endoplasmic reticulum membrane. phosphatidyl-N-methylethanolamine methyltransferase (1-18:0, 2-18:1), ER membrane (EC 2.1.1.17, 2.1.1.71), encoded by OPI3. PMID 22345606.
- S-adenosyl-L-methionine + phosphatidyl-N,N-dimethylethanolamine (1-18:0, 2-18:1) -> H+ + S-adenosyl-L-homocysteine + phosphatidylcholine (1-18:0, 2-18:1) in the endoplasmic reticulum membrane. phosphatidyl-N,N-dimethylethanolamine methyltransferase (1-18:0, 2-18:1), ER membrane (EC 2.1.1.17, 2.1.1.71), encoded by OPI3. PMID 22345606.
- S-adenosyl-L-methionine + phosphatidylethanolamine (1-18:1, 2-18:1) -> H+ + S-adenosyl-L-homocysteine + phosphatidyl-N-methylethanolamine (1-18:1, 2-18:1) in the endoplasmic reticulum membrane. PE methyltransferase (1-18:1, 2-18:1), ER membrane (EC 2.1.1.17, 2.1.1.71), encoded by CHO2 or OPI3. PMID 22345606.
- S-adenosyl-L-methionine + phosphatidyl-N-methylethanolamine (1-18:1, 2-18:1) -> H+ + S-adenosyl-L-homocysteine + phosphatidyl-N,N-dimethylethanolamine (1-18:1, 2-18:1) in the endoplasmic reticulum membrane. phosphatidyl-N-methylethanolamine methyltransferase (1-18:1, 2-18:1), ER membrane (EC 2.1.1.17, 2.1.1.71), encoded by OPI3. PMID 22345606.
- S-adenosyl-L-methionine + phosphatidyl-N,N-dimethylethanolamine (1-18:1, 2-18:1) -> H+ + S-adenosyl-L-homocysteine + phosphatidylcholine (1-18:1, 2-18:1) in the endoplasmic reticulum membrane. phosphatidyl-N,N-dimethylethanolamine methyltransferase (1-18:1, 2-18:1), ER membrane (EC 2.1.1.17, 2.1.1.71), encoded by OPI3. PMID 22345606.
- H+ + diglyceride (1-16:0, 2-16:1) + CTP -> phosphatidate (1-16:0, 2-16:1) + CDP in the endoplasmic reticulum membrane. DAG kinase (1-16:0, 2-16:1), ER membrane (EC 2.7.1.174), encoded by DGK1. PMID 22345606. model.S(1281,1204) curated (PR #222)
- H+ + phosphatidate (1-16:0, 2-16:1) + CTP <-> diphosphate + CDP-diacylglycerol (1-16:0, 2-16:1) in the endoplasmic reticulum membrane. CDP-diacylglycerol synthase (1-16:0, 2-16:1), ER membrane (EC 2.7.7.41), encoded by CDS1. PMID 22345606.
- CDP-diacylglycerol (1-16:0, 2-16:1) + L-serine -> 2 H+ + CMP + phosphatidyl-L-serine (1-16:0, 2-16:1) in the endoplasmic reticulum membrane. PS synthase (1-16:0, 2-16:1), ER membrane (EC 2.7.8.8), encoded by CHO1. PMID 22345606. model.S(1281,1138) curated (PR #222)
- H+ + diglyceride (1-16:1, 2-16:1) + CTP -> phosphatidate (1-16:1, 2-16:1) + CDP in the endoplasmic reticulum membrane. DAG kinase (1-16:1, 2-16:1), ER membrane (EC 2.7.1.174), encoded by DGK1. PMID 22345606. model.S(1281,1205) curated (PR #222)
- H+ + phosphatidate (1-16:1, 2-16:1) + CTP <-> diphosphate + CDP-diacylglycerol (1-16:1, 2-16:1) in the endoplasmic reticulum membrane. CDP-diacylglycerol synthase (1-16:1, 2-16:1), ER membrane (EC 2.7.7.41), encoded by CDS1. PMID 22345606.
- CDP-diacylglycerol (1-16:1, 2-16:1) + L-serine -> 2 H+ + CMP + phosphatidyl-L-serine (1-16:1, 2-16:1) in the endoplasmic reticulum membrane. PS synthase (1-16:1, 2-16:1), ER membrane (EC 2.7.8.8), encoded by CHO1. PMID 22345606. model.S(1281,1139) curated (PR #222)
- H+ + diglyceride (1-18:0, 2-16:1) + CTP -> phosphatidate (1-18:0, 2-16:1) + CDP in the endoplasmic reticulum membrane. DAG kinase (1-18:0, 2-16:1), ER membrane (EC 2.7.1.174), encoded by DGK1. PMID 22345606. model.S(1281,1206) curated (PR #222)
- H+ + phosphatidate (1-18:0, 2-16:1) + CTP <-> diphosphate + CDP-diacylglycerol (1-18:0, 2-16:1) in the endoplasmic reticulum membrane. CDP-diacylglycerol synthase (1-18:0, 2-16:1), ER membrane (EC 2.7.7.41), encoded by CDS1. PMID 22345606.
- CDP-diacylglycerol (1-18:0, 2-16:1) + L-serine -> 2 H+ + CMP + phosphatidyl-L-serine (1-18:0, 2-16:1) in the endoplasmic reticulum membrane. PS synthase (1-18:0, 2-16:1), ER membrane (EC 2.7.8.8), encoded by CHO1. PMID 22345606. model.S(1281,1140) curated (PR #222)
- H+ + diglyceride (1-18:1, 2-16:1) + CTP -> phosphatidate (1-18:1, 2-16:1) + CDP in the endoplasmic reticulum membrane. DAG kinase (1-18:1, 2-16:1), ER membrane (EC 2.7.1.174), encoded by DGK1. PMID 22345606. model.S(1281,1207) curated (PR #222)
- H+ + diglyceride (1-16:0, 2-18:1) + CTP -> phosphatidate (1-16:0, 2-18:1) + CDP in the endoplasmic reticulum membrane. DAG kinase (1-16:0, 2-18:1), ER membrane (EC 2.7.1.174), encoded by DGK1. PMID 22345606. model.S(1281,1208) curated (PR #222)
- H+ + phosphatidate (1-16:0, 2-18:1) + CTP <-> diphosphate + CDP-diacylglycerol (1-16:0, 2-18:1) in the endoplasmic reticulum membrane. CDP-diacylglycerol synthase (1-16:0, 2-18:1), ER membrane (EC 2.7.7.41), encoded by CDS1. PMID 22345606.
- CDP-diacylglycerol (1-16:0, 2-18:1) + L-serine -> 2 H+ + CMP + phosphatidyl-L-serine (1-16:0, 2-18:1) in the endoplasmic reticulum membrane. PS synthase (1-16:0, 2-18:1), ER membrane (EC 2.7.8.8), encoded by CHO1. PMID 22345606. model.S(1281,1142) curated (PR #222)
- H+ + diglyceride (1-16:1, 2-18:1) + CTP -> phosphatidate (1-16:1, 2-18:1) + CDP in the endoplasmic reticulum membrane. DAG kinase (1-16:1, 2-18:1), ER membrane (EC 2.7.1.174), encoded by DGK1. PMID 22345606. model.S(1281,1209) curated (PR #222)
- H+ + phosphatidate (1-16:1, 2-18:1) + CTP <-> diphosphate + CDP-diacylglycerol (1-16:1, 2-18:1) in the endoplasmic reticulum membrane. CDP-diacylglycerol synthase (1-16:1, 2-18:1), ER membrane (EC 2.7.7.41), encoded by CDS1. PMID 22345606.
- CDP-diacylglycerol (1-16:1, 2-18:1) + L-serine -> 2 H+ + CMP + phosphatidyl-L-serine (1-16:1, 2-18:1) in the endoplasmic reticulum membrane. PS synthase (1-16:1, 2-18:1), ER membrane (EC 2.7.8.8), encoded by CHO1. PMID 22345606. model.S(1281,1143) curated (PR #222)
- H+ + diglyceride (1-18:0, 2-18:1) + CTP -> phosphatidate (1-18:0, 2-18:1) + CDP in the endoplasmic reticulum membrane. DAG kinase (1-18:0, 2-18:1), ER membrane (EC 2.7.1.174), encoded by DGK1. PMID 22345606. model.S(1281,1210) curated (PR #222)
- H+ + phosphatidate (1-18:0, 2-18:1) + CTP <-> diphosphate + CDP-diacylglycerol (1-18:0, 2-18:1) in the endoplasmic reticulum membrane. CDP-diacylglycerol synthase (1-18:0, 2-18:1), ER membrane (EC 2.7.7.41), encoded by CDS1. PMID 22345606.
- CDP-diacylglycerol (1-18:0, 2-18:1) + L-serine -> 2 H+ + CMP + phosphatidyl-L-serine (1-18:0, 2-18:1) in the endoplasmic reticulum membrane. PS synthase (1-18:0, 2-18:1), ER membrane (EC 2.7.8.8), encoded by CHO1. PMID 22345606. model.S(1281,1144) curated (PR #222)
- H+ + diglyceride (1-18:1, 2-18:1) + CTP -> phosphatidate (1-18:1, 2-18:1) + CDP in the endoplasmic reticulum membrane. DAG kinase (1-18:1, 2-18:1), ER membrane (EC 2.7.1.174), encoded by DGK1. PMID 22345606. model.S(1281,1211) curated (PR #222)
- diglyceride (1-18:1, 2-16:1) + CDP-ethanolamine -> H+ + CMP + phosphatidylethanolamine (1-18:1, 2-16:1) in the endoplasmic reticulum membrane. ethanolaminephosphotransferase (1-18:1, 2-16:1), ER membrane (EC 2.7.8.1, 2.7.8.2), encoded by EPT1. PMID 22345606.
- S-adenosyl-L-methionine + phosphatidylethanolamine (1-18:1, 2-16:1) -> H+ + S-adenosyl-L-homocysteine + phosphatidyl-N-methylethanolamine (1-18:1, 2-16:1) in the endoplasmic reticulum membrane. PE methyltransferase (1-18:1, 2-16:1), ER membrane (EC 2.1.1.17, 2.1.1.71), encoded by CHO2 or OPI3. PMID 22345606.
- S-adenosyl-L-methionine + phosphatidyl-N-methylethanolamine (1-18:1, 2-16:1) -> H+ + S-adenosyl-L-homocysteine + phosphatidyl-N,N-dimethylethanolamine (1-18:1, 2-16:1) in the endoplasmic reticulum membrane. phosphatidyl-N-methylethanolamine methyltransferase (1-18:1, 2-16:1), ER membrane (EC 2.1.1.17, 2.1.1.71), encoded by OPI3. PMID 22345606.
- S-adenosyl-L-methionine + phosphatidyl-N,N-dimethylethanolamine (1-18:1, 2-16:1) -> H+ + S-adenosyl-L-homocysteine + phosphatidylcholine (1-18:1, 2-16:1) in the endoplasmic reticulum membrane. phosphatidyl-N,N-dimethylethanolamine methyltransferase (1-18:1, 2-16:1), ER membrane (EC 2.1.1.17, 2.1.1.71), encoded by OPI3. PMID 22345606.
- diglyceride (1-16:0, 2-16:1) + CDP-choline -> H+ + CMP + phosphatidylcholine (1-16:0, 2-16:1) in the endoplasmic reticulum membrane. cholinephosphotransferase (1-16:0, 2-16:1), ER membrane (EC 2.7.8.1, 2.7.8.2), encoded by EPT1 or CPT1. PMID 22345606.
- diglyceride (1-16:1, 2-16:1) + CDP-choline -> H+ + CMP + phosphatidylcholine (1-16:1, 2-16:1) in the endoplasmic reticulum membrane. cholinephosphotransferase (1-16:1, 2-16:1), ER membrane (EC 2.7.8.1, 2.7.8.2), encoded by EPT1 or CPT1. PMID 22345606.
- diglyceride (1-18:0, 2-16:1) + CDP-choline -> H+ + CMP + phosphatidylcholine (1-18:0, 2-16:1) in the endoplasmic reticulum membrane. cholinephosphotransferase (1-18:0, 2-16:1), ER membrane (EC 2.7.8.1, 2.7.8.2), encoded by EPT1 or CPT1. PMID 22345606.
- diglyceride (1-18:1, 2-16:1) + CDP-choline -> H+ + CMP + phosphatidylcholine (1-18:1, 2-16:1) in the endoplasmic reticulum membrane. cholinephosphotransferase (1-18:1, 2-16:1), ER membrane (EC 2.7.8.1, 2.7.8.2), encoded by EPT1 or CPT1. PMID 22345606.
- diglyceride (1-16:0, 2-18:1) + CDP-choline -> H+ + CMP + phosphatidylcholine (1-16:0, 2-18:1) in the endoplasmic reticulum membrane. cholinephosphotransferase (1-16:0, 2-18:1), ER membrane (EC 2.7.8.1, 2.7.8.2), encoded by EPT1 or CPT1. PMID 22345606.
- diglyceride (1-16:1, 2-18:1) + CDP-choline -> H+ + CMP + phosphatidylcholine (1-16:1, 2-18:1) in the endoplasmic reticulum membrane. cholinephosphotransferase (1-16:1, 2-18:1), ER membrane (EC 2.7.8.1, 2.7.8.2), encoded by EPT1 or CPT1. PMID 22345606.
- diglyceride (1-18:0, 2-18:1) + CDP-choline -> H+ + CMP + phosphatidylcholine (1-18:0, 2-18:1) in the endoplasmic reticulum membrane. cholinephosphotransferase (1-18:0, 2-18:1), ER membrane (EC 2.7.8.1, 2.7.8.2), encoded by EPT1 or CPT1. PMID 22345606.
- diglyceride (1-18:1, 2-18:1) + CDP-choline -> H+ + CMP + phosphatidylcholine (1-18:1, 2-18:1) in the endoplasmic reticulum membrane. cholinephosphotransferase (1-18:1, 2-18:1), ER membrane (EC 2.7.8.1, 2.7.8.2), encoded by EPT1 or CPT1. PMID 22345606.
- H2O + cardiolipin (1-16:0, 2-16:1, 3-16:0, 4-16:1) -> H+ + monolysocardiolipin (2-16:1, 3-16:0, 4-16:1) + palmitate in the mitochondrial membrane. CL (1-16:0, 2-16:1, 3-16:0, 4-16:1) phospholipase (1-position), mitochondrial membrane (EC 3.5.1.-), encoded by CLD1. PMID 22345606.
- monolysocardiolipin (2-16:1, 3-16:0, 4-16:1) + phosphatidylcholine (1-18:1, 2-16:1) <-> cardiolipin (1-16:1, 2-16:1, 3-16:0, 4-16:1) + 1-acylglycerophosphocholine (18:1) in the mitochondrial membrane. MLCL (2-16:1, 3-16:0, 4-16:1):PC (1-18:1, 2-16:1) acyltransferase, mitochondrial membrane (EC 2.3.1.23), encoded by TAZ1. PMID 22345606.
- H2O + cardiolipin (1-16:1, 2-16:1, 3-16:0, 4-16:1) -> H+ + palmitate + monolysocardiolipin (1-16:1, 2-16:1, 4-16:1) in the mitochondrial membrane. CL (1-16:1, 2-16:1, 3-16:0, 4-16:1) phospholipase (3-position), mitochondrial membrane (EC 3.5.1.-), encoded by CLD1. PMID 22345606.
- monolysocardiolipin (1-16:1, 2-16:1, 4-16:1) + phosphatidylcholine (1-18:1, 2-16:1) <-> cardiolipin (1-16:1, 2-16:1, 3-16:1, 4-16:1) + 1-acylglycerophosphocholine (18:1) in the mitochondrial membrane. MLCL (1-16:1, 2-16:1, 4-16:1):PC (1-18:1, 2-16:1) acyltransferase, mitochondrial membrane (EC 2.3.1.23), encoded by TAZ1. PMID 22345606.
- monolysocardiolipin (2-16:1, 3-16:1, 4-16:1) + phosphatidylcholine (1-18:0, 2-16:1) <-> cardiolipin (1-16:1, 2-16:1, 3-16:1, 4-16:1) + 1-acylglycerophosphocholine (18:0) in the mitochondrial membrane. MLCL (2-16:1, 3-16:1, 4-16:1):PC (1-18:0, 2-16:1) acyltransferase, mitochondrial membrane (EC 2.3.1.23), encoded by TAZ1. PMID 22345606.
- monolysocardiolipin (1-16:0, 2-16:1, 4-16:1) + phosphatidylcholine (1-18:0, 2-16:1) <-> cardiolipin (1-16:0, 2-16:1, 3-16:1, 4-16:1) + 1-acylglycerophosphocholine (18:0) in the mitochondrial membrane. MLCL (1-16:0, 2-16:1, 4-16:1):PC (1-18:0, 2-16:1) acyltransferase, mitochondrial membrane (EC 2.3.1.23), encoded by TAZ1. PMID 22345606.
- H2O + cardiolipin (1-16:0, 2-16:1, 3-16:1, 4-16:1) -> H+ + palmitate + monolysocardiolipin (2-16:1, 3-16:1, 4-16:1) in the mitochondrial membrane. CL (1-16:0, 2-16:1, 3-16:1, 4-16:1) phospholipase (1-position), mitochondrial membrane (EC 3.5.1.-), encoded by CLD1. PMID 22345606.
- 1-acylglycerophosphocholine (18:0) + palmitoleoyl-CoA(4-) -> phosphatidylcholine (1-18:0, 2-16:1) + CoA in the mitochondrial membrane. lysoPC acyltransferase (1-18:0, 2-16:1), mitochondrial membrane, no gene assigned.
- 1-acylglycerophosphocholine (18:0) + oleoyl-CoA -> phosphatidylcholine (1-18:0, 2-18:1) + CoA in the mitochondrial membrane. lysoPC acyltransferase (1-18:0, 2-18:1), mitochondrial membrane, no gene assigned.
- 1-acylglycerophosphocholine (18:1) + palmitoleoyl-CoA(4-) -> phosphatidylcholine (1-18:1, 2-16:1) + CoA in the mitochondrial membrane. lysoPC acyltransferase (1-18:1, 2-16:1), mitochondrial membrane, no gene assigned.
- 1-acylglycerophosphocholine (18:1) + oleoyl-CoA -> phosphatidylcholine (1-18:1, 2-18:1) + CoA in the mitochondrial membrane. lysoPC acyltransferase (1-18:1, 2-18:1), mitochondrial membrane, no gene assigned.
- H2O + cardiolipin (1-16:0, 2-16:1, 3-18:0, 4-16:1) -> H+ + palmitate + monolysocardiolipin (2-16:1, 3-18:0, 4-16:1) in the mitochondrial membrane. CL (1-16:0, 2-16:1, 3-18:0, 4-16:1) phospholipase (1-position), mitochondrial membrane (EC 3.5.1.-), encoded by CLD1. PMID 22345606.
- H2O + cardiolipin (1-16:0, 2-16:1, 3-18:1, 4-16:1) -> H+ + palmitate + monolysocardiolipin (2-16:1, 3-18:1, 4-16:1) in the mitochondrial membrane. CL (1-16:0, 2-16:1, 3-18:1, 4-16:1) phospholipase (1-position), mitochondrial membrane (EC 3.5.1.-), encoded by CLD1. PMID 22345606.
- H2O + cardiolipin (1-16:0, 2-16:1, 3-16:0, 4-18:1) -> H+ + palmitate + monolysocardiolipin (2-16:1, 3-16:0, 4-18:1) in the mitochondrial membrane. CL (1-16:0, 2-16:1, 3-16:0, 4-18:1) phospholipase (1-position), mitochondrial membrane (EC 3.5.1.-), encoded by CLD1. PMID 22345606.